Transport, extracellular in Bacillus cereus BAG1X2 2 (part 1 of 2)
Subsystem of AGORA2 Bacillus cereus BAG1X2 2, a genome-scale metabolic model of Bacillus cereus BAG1X2 2, version 2.01. It holds 199 reactions and 276 genes.

reaction | equation | compartment | EC | gene rule | PMID
2HYOXPLACt2r: 2-Hydroxyphenylacetate transport in via proton symport reversible | 2-Hydroxyphenylacetate [extracellular space] + proton [extracellular space] <=> 2-Hydroxyphenylacetate [cytosol] + proton [cytosol] | several | - | - | -
2OBUTt2r: 2-Oxobutanoate transport via proton symport, reversible | 2-Oxobutanoate [extracellular space] + proton [extracellular space] <=> 2-Oxobutanoate [cytosol] + proton [cytosol] | several | - | - | -
33HPHACt2r: 3-Hydroxyphenylacetate transport in via proton symport reversible | 3-Hydroxyphenylacetate [extracellular space] + proton [extracellular space] <=> 3-Hydroxyphenylacetate [cytosol] + proton [cytosol] | several | - | - | -
34DHPHAt2r: (3,4-dihydroxyphenyl)acetate transport in via proton symport reversible | (3,4-dihydroxyphenyl)acetate [extracellular space] + proton [extracellular space] <=> (3,4-dihydroxyphenyl)acetate [cytosol] + proton [cytosol] | several | - | - | -
5ASAp: 5-aminosalicylic acid permease | 5-Aminosalicylic Acid (Mesalamine) [extracellular space] <=> 5-Aminosalicylic Acid (Mesalamine) [cytosol] | several | - | - | -
5FURAt: 5-Fluorouracil transport via Faciliated Diffusion | 5-Fluorouracil [extracellular space] <=> 5-Fluorouracil [cytosol] | several | - | 1053174.3.1001.peg | -
ABUTt2r: Transport of 4-Aminobutyrate  via Proton Symport, Reversible | 4-Aminobutanoate [extracellular space] + proton [extracellular space] <=> 4-Aminobutanoate [cytosol] + proton [cytosol] | several | - | ICK_RS09150 | -
AC5ASAp: N-Acetyl-5-Aminosalicylic Acid permease | N-Acetyl-5-Aminosalicylic Acid [cytosol] <=> N-Acetyl-5-Aminosalicylic Acid [extracellular space] | several | - | - | -
ACACt2: Acetoacetate Transport via Proton Symport | Acetoacetate [extracellular space] + proton [extracellular space] <=> Acetoacetate [cytosol] + proton [cytosol] | several | - | ICK_RS11420 | -
ACALDt: Acetaldehyde Reversible Transport | Acetaldehyde [extracellular space] <=> Acetaldehyde [cytosol] | several | - | - | -
ACGApts: N-Acetyl-D-glucosamine transport via PEP:Pyr PTS | N-acetyl-D-glucosamine [extracellular space] + Phosphoenolpyruvate [cytosol] => N-acetyl-D-glucosamine 6-phosphate(2-) [cytosol] + Pyruvate [cytosol] | several | 2.7.1.69 | (ICK_RS24925 or ICK_RS07410) and (ICK_RS07410 or ICK_RS24925) and unknown gene and ICK_RS07420 | -
PYRt2r: Transport of Pyruvate Reversible via Proton Symport | proton [extracellular space] + Pyruvate [extracellular space] <=> proton [cytosol] + Pyruvate [cytosol] | several | - | - | -
ACISNZDp: N-Acetylisoniazid permease | N-Acetylisoniazid [cytosol] <=> N-Acetylisoniazid [extracellular space] | several | - | - | -
ACTNdiff: R acetoin diffusion | (R)-Acetoin [extracellular space] <=> (R)-Acetoin [cytosol] | several | - | - | -
ACtr: acetate transporter | Acetate [extracellular space] <=> Acetate [cytosol] | several | - | - | -
ADNCNT3tc: Adenosine Transport Cnt3 | Adenosine [extracellular space] + proton [extracellular space] <=> Adenosine [cytosol] + proton [cytosol] | several | - | - | -
ADOCBLabc: Adenosylcobalamin transport via ABC system | Adenosylcobalamin [extracellular space] + ATP [cytosol] + Water [cytosol] => Adenosylcobalamin [cytosol] + ADP [cytosol] + proton [cytosol] + hydrogenphosphate [cytosol] | several | - | 1053174.3.1170_54.peg | -
ALAASPabc: L-alanyl-L-aspartate transport via ABC system | L-alanyl-L-aspartate [extracellular space] + ATP [cytosol] + Water [cytosol] => ADP [cytosol] + L-alanyl-L-aspartate [cytosol] + proton [cytosol] + hydrogenphosphate [cytosol] | several | - | (ICK_RS22760 or ICK_RS26285 or ICK_RS24055 or ICK_RS26100 or ICK_RS21495) or (ICK_RS21505 or ICK_RS23230 or ICK_RS16330 or ICK_RS26295 or ICK_RS24065 or ICK_RS22770 or ICK_RS15825) or (ICK_RS22765 or ICK_RS26105 or ICK_RS26290 or ICK_RS21500 or ICK_RS24050) or (ICK_RS24070 or ICK_RS34250 or ICK_RS09850 or ICK_RS23045 or ICK_RS29005 or ICK_RS21515 or ICK_RS09840 or ICK_RS13320 or ICK_RS26255 or ICK_RS22780 or ICK_RS26280 or ICK_RS17610 or ICK_RS13160 or ICK_RS18435 or ICK_RS09845 or ICK_RS26250) | -
ALAGLNabc: L-alanyl-L-glutamine transport via ABC system | L-alanyl-L-glutamine [extracellular space] + ATP [cytosol] + Water [cytosol] => ADP [cytosol] + L-alanyl-L-glutamine [cytosol] + proton [cytosol] + hydrogenphosphate [cytosol] | several | - | (ICK_RS26100 or ICK_RS21495 or ICK_RS24055 or ICK_RS22760 or ICK_RS26285) or (ICK_RS21505 or ICK_RS23230 or ICK_RS16330 or ICK_RS26295 or ICK_RS22770 or ICK_RS24065 or ICK_RS15825) or (ICK_RS21500 or ICK_RS24050 or ICK_RS26290 or ICK_RS26105 or ICK_RS22765) or (ICK_RS23045 or ICK_RS29005 or ICK_RS09850 or ICK_RS24070 or ICK_RS34250 or ICK_RS17610 or ICK_RS13160 or ICK_RS09845 or ICK_RS18435 or ICK_RS26250 or ICK_RS13320 or ICK_RS22780 or ICK_RS26255 or ICK_RS26280 or ICK_RS21515 or ICK_RS09840) | -
ALAGLUabc: L-alanyl-L-glutamate transport via ABC system | L-alanyl-L-glutamate [extracellular space] + ATP [cytosol] + Water [cytosol] => ADP [cytosol] + L-alanyl-L-glutamate [cytosol] + proton [cytosol] + hydrogenphosphate [cytosol] | several | - | (ICK_RS24055 or ICK_RS26100 or ICK_RS21495 or ICK_RS26285 or ICK_RS22760) or (ICK_RS26295 or ICK_RS16330 or ICK_RS22770 or ICK_RS24065 or ICK_RS15825 or ICK_RS21505 or ICK_RS23230) or (ICK_RS22765 or ICK_RS26105 or ICK_RS26290 or ICK_RS24050 or ICK_RS21500) or (ICK_RS29005 or ICK_RS23045 or ICK_RS09850 or ICK_RS34250 or ICK_RS24070 or ICK_RS18435 or ICK_RS09845 or ICK_RS26250 or ICK_RS13160 or ICK_RS17610 or ICK_RS26280 or ICK_RS26255 or ICK_RS22780 or ICK_RS13320 or ICK_RS09840 or ICK_RS21515) | -
ALAGLYabc: L-alanylglycine transport via ABC system | L-alanylglycine [extracellular space] + ATP [cytosol] + Water [cytosol] => ADP [cytosol] + L-alanylglycine [cytosol] + proton [cytosol] + hydrogenphosphate [cytosol] | several | - | (ICK_RS21495 or ICK_RS26100 or ICK_RS24055 or ICK_RS26285 or ICK_RS22760) or (ICK_RS23230 or ICK_RS21505 or ICK_RS22770 or ICK_RS24065 or ICK_RS15825 or ICK_RS26295 or ICK_RS16330) or (ICK_RS24050 or ICK_RS21500 or ICK_RS26290 or ICK_RS26105 or ICK_RS22765) or (ICK_RS29005 or ICK_RS23045 or ICK_RS34250 or ICK_RS24070 or ICK_RS09850 or ICK_RS26280 or ICK_RS22780 or ICK_RS26255 or ICK_RS13320 or ICK_RS26250 or ICK_RS18435 or ICK_RS09845 or ICK_RS17610 or ICK_RS13160 or ICK_RS09840 or ICK_RS21515) | -
ALAHISabc: L-alanyl-L-histidine transport via ABC system | L-alanyl-L-histidine [extracellular space] + ATP [cytosol] + Water [cytosol] => ADP [cytosol] + L-alanyl-L-histidine [cytosol] + proton [cytosol] + hydrogenphosphate [cytosol] | several | - | (ICK_RS24055 or ICK_RS26100 or ICK_RS21495 or ICK_RS22760 or ICK_RS26285) or (ICK_RS15825 or ICK_RS24065 or ICK_RS22770 or ICK_RS16330 or ICK_RS26295 or ICK_RS23230 or ICK_RS21505) or (ICK_RS22765 or ICK_RS26105 or ICK_RS26290 or ICK_RS21500 or ICK_RS24050) or (ICK_RS09840 or ICK_RS21515 or ICK_RS18435 or ICK_RS09845 or ICK_RS26250 or ICK_RS13160 or ICK_RS17610 or ICK_RS26280 or ICK_RS22780 or ICK_RS26255 or ICK_RS13320 or ICK_RS09850 or ICK_RS34250 or ICK_RS24070 or ICK_RS29005 or ICK_RS23045) | -
ALALEUabc: L-alanyl-L-leucine transport via ABC system | L-alanyl-L-leucine [extracellular space] + ATP [cytosol] + Water [cytosol] => ADP [cytosol] + L-alanyl-L-leucine [cytosol] + proton [cytosol] + hydrogenphosphate [cytosol] | several | - | (ICK_RS21495 or ICK_RS26100 or ICK_RS24055 or ICK_RS26285 or ICK_RS22760) or (ICK_RS26295 or ICK_RS16330 or ICK_RS24065 or ICK_RS22770 or ICK_RS15825 or ICK_RS21505 or ICK_RS23230) or (ICK_RS22765 or ICK_RS26105 or ICK_RS26290 or ICK_RS24050 or ICK_RS21500) or (ICK_RS23045 or ICK_RS29005 or ICK_RS24070 or ICK_RS34250 or ICK_RS09850 or ICK_RS13320 or ICK_RS22780 or ICK_RS26255 or ICK_RS26280 or ICK_RS13160 or ICK_RS17610 or ICK_RS18435 or ICK_RS09845 or ICK_RS26250 or ICK_RS21515 or ICK_RS09840) | -
ALAPAT4te: Transport of Alanine via Pat4 | L-alanine [extracellular space] <=> L-alanine [cytosol] | several | - | 1053174.3.4895.peg | -
ALATHRabc: L-alanyl-L-threonine transport via ABC system | L-alanyl-L-threonine [extracellular space] + ATP [cytosol] + Water [cytosol] => ADP [cytosol] + L-alanyl-L-threonine [cytosol] + proton [cytosol] + hydrogenphosphate [cytosol] | several | - | (ICK_RS22760 or ICK_RS26285 or ICK_RS24055 or ICK_RS26100 or ICK_RS21495) or (ICK_RS24065 or ICK_RS15825 or ICK_RS22770 or ICK_RS26295 or ICK_RS16330 or ICK_RS23230 or ICK_RS21505) or (ICK_RS26290 or ICK_RS21500 or ICK_RS24050 or ICK_RS22765 or ICK_RS26105) or (ICK_RS24070 or ICK_RS34250 or ICK_RS09850 or ICK_RS23045 or ICK_RS29005 or ICK_RS09840 or ICK_RS21515 or ICK_RS13320 or ICK_RS26280 or ICK_RS22780 or ICK_RS26255 or ICK_RS17610 or ICK_RS13160 or ICK_RS09845 or ICK_RS18435 or ICK_RS26250) | -
ALAt4: Alanine-Sodium Symporter | L-alanine [extracellular space] + Sodium [extracellular space] => L-alanine [cytosol] + Sodium [cytosol] | several | - | ICK_RS24170 or ICK_RS29680 or ICK_RS02120 or ICK_RS02180 or ICK_RS02125 or ICK_RS13410 | -
ARBTpts: arbutin transport via PEP:Pyr PTS | Arbutin [extracellular space] + Phosphoenolpyruvate [cytosol] => Arbutin 6-phosphate [cytosol] + Pyruvate [cytosol] | several | - | ICK_RS07420 and unknown genes | -
ARGt2: L arginine transport in via proton symport | L-arginine [extracellular space] + proton [extracellular space] => L-arginine [cytosol] + proton [cytosol] | several | - | ICK_RS24955 or ICK_RS24145 or ICK_RS12640 or ICK_RS23810 | -
r1667: Y+Lat2 Utilized Transport | L-arginine [extracellular space] + Ornithine [cytosol] <=> L-arginine [cytosol] + Ornithine [extracellular space] | several | - | 1053174.3.3344.peg or 1053174.3.4747.peg or 1053174.3.4967.peg or 1053174.3.5169.peg | -
ARSENBabc: arsenobetaine transport in via ABC system | Arsenobetaine [extracellular space] + ATP [cytosol] + Water [cytosol] => ADP [cytosol] + Arsenobetaine [cytosol] + proton [cytosol] + hydrogenphosphate [cytosol] | several | - | (ICK_RS16270 or ICK_RS13630) and (ICK_RS16275 or ICK_RS13635) and (ICK_RS13640 or ICK_RS16270) | -
ARSENBt2: arsenobetaine transport in via proton symport | Arsenobetaine [extracellular space] + proton [extracellular space] <=> Arsenobetaine [cytosol] + proton [cytosol] | several | - | ICK_RS01360 or ICK_RS24580 | -
ASNt2r: L-asparagine reversible transport via proton symport | L-asparagine [extracellular space] + proton [extracellular space] <=> L-asparagine [cytosol] + proton [cytosol] | several | - | - | -
ASO3t: arsenite transport via diffusion | arsenite [extracellular space] <=> arsenite [cytosol] | several | - | (WP_016079710.1 or WP_016080798.1) or (ICK_RS02865 or ICK_RS01425 or ICK_RS10545) | -
ASO4t: Arsenate transport via permease | arsenate [extracellular space] <=> arsenate [cytosol] | several | - | (WP_016080798.1 or WP_016079710.1) or (ICK_RS02865 or ICK_RS01425 or ICK_RS10545) | -
ASPt2r: L-aspartate reversible transport via proton symport | L-aspartate [extracellular space] + proton [extracellular space] <=> L-aspartate [cytosol] + proton [cytosol] | several | - | ICK_RS20295 or ICK_RS18740 | -
BHBtp: Transport of (R)-3-hydroxybutanoate [extraorganism-cytosol](passive) | (R)-3-hydroxybutyrate [extracellular space] <=> (R)-3-hydroxybutyrate [cytosol] | several | - | ICK_RS16565 | -
BTDt1_RR: R R butanediol transport inout via diffusion reversible | R R 2 3 Butanediol [cytosol] <=> R R 2 3 Butanediol [extracellular space] | several | - | - | -
BTNabc: Biotin transport via ABC system | ATP [cytosol] + Biotin [extracellular space] + Water [cytosol] => ADP [cytosol] + Biotin [cytosol] + proton [cytosol] + hydrogenphosphate [cytosol] | several | - | 1053174.3.1950_16.peg or 1053174.3.572_16.peg | -
BUTSO3abc: butanesulfonate transport via ABC system | ATP [cytosol] + butanesulfonate [extracellular space] + Water [cytosol] => ADP [cytosol] + butanesulfonate [cytosol] + proton [cytosol] + hydrogenphosphate [cytosol] | several | - | ICK_RS12980 and ICK_RS12985 and ICK_RS12990 | -
BUTt2r: Butyrate Transport via Proton Symport, Reversible | Butyrate [extracellular space] + proton [extracellular space] <=> Butyrate [cytosol] + proton [cytosol] | several | - | ICK_RS11420 | -
BZAMt2r: Benzamide transport via proton symport | Benzamide [extracellular space] + proton [extracellular space] <=> Benzamide [cytosol] + proton [cytosol] | several | - | - | -
BZte: beta-glucuronidase reaction product export Benzoate | benzoate [cytosol] => benzoate [extracellular space] | several | - | - | -
CAt4i: Calcium transport via proton antiport, irreversible | calcium(2+) [extracellular space] + proton [cytosol] => calcium(2+) [cytosol] + proton [extracellular space] | several | - | ICK_RS25020 or WP_016083646.1 | -
CD2abc1: cadmium transport out via ABC system | ATP [cytosol] + Cadmium [cytosol] + Water [cytosol] => ADP [cytosol] + Cadmium [extracellular space] + proton [cytosol] + hydrogenphosphate [cytosol] | several | 3.6.3.3, 3.6.3.46 | ICK_RS09115 or ICK_RS25065 | -
CD2t6r: cadmium transport out via antiport, reversible | Cadmium [cytosol] + proton [extracellular space] + potassium [extracellular space] <=> Cadmium [extracellular space] + proton [cytosol] + potassium [cytosol] | several | - | ICK_RS18930 | -
Kt1r: potassium transport via uniport reversible (facilitated diffusion) | potassium [extracellular space] <=> potassium [cytosol] | several | - | - | -
Kt3: potassium proton antiporter irreversible | proton [extracellular space] + potassium [cytosol] => proton [cytosol] + potassium [extracellular space] | several | - | ICK_RS20890 or (WP_016083500.1 or ICK_RS07795) | -
HKt: H+/K+ Gastric/Non-Gastric P-ATPase And ABC ATPase | ATP [cytosol] + Water [cytosol] + potassium [extracellular space] => ADP [cytosol] + proton [extracellular space] + potassium [cytosol] + hydrogenphosphate [cytosol] | several | 3.6.3.10, 3.6.3.12 | ICK_RS23525 or (ICK_RS33430 or ICK_RS23530) or ICK_RS23520 | -
ZN2t4: Zinc transport out via antiport | proton [extracellular space] + potassium [extracellular space] + Zinc [cytosol] <=> proton [cytosol] + potassium [cytosol] + Zinc [extracellular space] | several | - | ICK_RS18930 | -
ZNabc: zinc transport via ABC system | ATP [cytosol] + Water [cytosol] + Zinc [extracellular space] => ADP [cytosol] + proton [cytosol] + hydrogenphosphate [cytosol] + Zinc [cytosol] | several | 3.6.3.5 | ICK_RS06230 and ICK_RS06225 and ICK_RS17635 | -
CELBpts: cellobiose transport via PEPPyr PTS | cellobiose [extracellular space] + Phosphoenolpyruvate [cytosol] => 6-Phospho-beta-D-glucosyl-(1,4)-D-glucose [cytosol] + Pyruvate [cytosol] | several | - | ((ICK_RS01505 or ICK_RS01480 or ICK_RS23285) and (ICK_RS23295 or ICK_RS01510 or ICK_RS01485)) or (ICK_RS01475 or ICK_RS23290 or ICK_RS01500) | -
CGLYabc: L-cysteinylglycine transport via ABC system | ATP [cytosol] + L-cysteinylglycine [extracellular space] + Water [cytosol] => ADP [cytosol] + L-cysteinylglycine [cytosol] + proton [cytosol] + hydrogenphosphate [cytosol] | several | - | (ICK_RS24055 or ICK_RS21495 or ICK_RS26100 or ICK_RS26285 or ICK_RS22760) or (ICK_RS21505 or ICK_RS23230 or ICK_RS26295 or ICK_RS16330 or ICK_RS22770 or ICK_RS24065 or ICK_RS15825) or (ICK_RS22765 or ICK_RS26105 or ICK_RS26290 or ICK_RS21500 or ICK_RS24050) or (ICK_RS09840 or ICK_RS21515 or ICK_RS13320 or ICK_RS26280 or ICK_RS26255 or ICK_RS22780 or ICK_RS17610 or ICK_RS13160 or ICK_RS26250 or ICK_RS09845 or ICK_RS18435 or ICK_RS24070 or ICK_RS34250 or ICK_RS09850 or ICK_RS23045 or ICK_RS29005) | -
CHLt2r: choline transport via proton symport, reversible | Choline [extracellular space] + proton [extracellular space] <=> Choline [cytosol] + proton [cytosol] | several | - | ICK_RS00295 | -
CITt2: citrate transport in via proton symport | Citrate [extracellular space] + proton [extracellular space] => Citrate [cytosol] + proton [cytosol] | several | - | - | -
CO2t: CO2 Transporter via Diffusion | Carbon dioxide [extracellular space] <=> Carbon dioxide [cytosol] | several | - | - | -
COBALTt5: cobalt transport in/out via permease (no H+) | Co2+ [cytosol] <=> Co2+ [extracellular space] | several | - | ICK_RS17565 or ICK_RS07220 or WP_002026281.1 | -
CTBTabc: Crotono-betaine ABC transport | ATP [cytosol] + crotonobetaine [extracellular space] + Water [cytosol] => ADP [cytosol] + crotonobetaine [cytosol] + proton [cytosol] + hydrogenphosphate [cytosol] | several | - | (ICK_RS13635 or ICK_RS16275) and (ICK_RS13630 or ICK_RS16270) and (ICK_RS13640 or ICK_RS16270) | -
CYSabc: L-cysteine transport via ABC system | ATP [cytosol] + L-cysteine [extracellular space] + Water [cytosol] => ADP [cytosol] + L-cysteine [cytosol] + proton [cytosol] + hydrogenphosphate [cytosol] | several | 3.6.3.21 | 1053174.3.2055_19.peg | -
DALAt2r: D-Alanine Transport via Proton Symport | D-alanine [extracellular space] + proton [extracellular space] <=> D-alanine [cytosol] + proton [cytosol] | several | - | ICK_RS23865 or (ICK_RS23865 and unknown gene) | -
DEXTRINabc: Dextrin uptake via ABC transporter | ATP [cytosol] + Dextrin [extracellular space] + Water [cytosol] => ADP [cytosol] + Dextrin [cytosol] + proton [cytosol] + hydrogenphosphate [cytosol] | several | - | - | -
DFDCYTDabc: Gemcitabine (2,2-difluorodeoxycytidine) Purine nucleoside ABC transporter | ATP [cytosol] + Gemcitabine [extracellular space] + Water [cytosol] => ADP [cytosol] + Gemcitabine [cytosol] + proton [cytosol] + hydrogenphosphate [cytosol] | several | - | - | -
DFDURIte: 2,2-Difluorodeoxyuridine export | 2,2-Difluorodeoxyuridine [cytosol] => 2,2-Difluorodeoxyuridine [extracellular space] | several | - | - | -
DRIBabc: Deoxyribose transport via ABC system | ATP [cytosol] + 2-deoxy-D-ribose [extracellular space] + Water [cytosol] => ADP [cytosol] + 2-deoxy-D-ribose [cytosol] + proton [cytosol] + hydrogenphosphate [cytosol] | several | - | (ICK_RS23470 or ICK_RS24010) and ICK_RS24020 and ICK_RS24005 and (ICK_RS24015 or ICK_RS23465) | -
DSERt2r: d_Serine transport via proton symport | proton [extracellular space] + D-serine [extracellular space] <=> proton [cytosol] + D-serine [cytosol] | several | - | ICK_RS23865 | -
D_LACt2: D-Lactate Transport via Proton Symport | proton [extracellular space] + D-lactate [extracellular space] <=> proton [cytosol] + D-lactate [cytosol] | several | - | - | -
ETHSO3abc: ethanesulfonate transport via ABC system | ATP [cytosol] + ethanesulfonate [extracellular space] + Water [cytosol] => ADP [cytosol] + ethanesulfonate [cytosol] + proton [cytosol] + hydrogenphosphate [cytosol] | several | - | ICK_RS12980 and ICK_RS12985 and ICK_RS12990 | -
ETOHt2r: ethanol reversible transport via proton symport | Ethanol [extracellular space] + proton [extracellular space] <=> Ethanol [cytosol] + proton [cytosol] | several | - | - | -
FCSNt: 5-fluorocytosine transport via Faciliated Diffusion | 5-Fluorocytosine [extracellular space] <=> 5-Fluorocytosine [cytosol] | several | - | 1053174.3.1001.peg | -
FE2abc: iron (II) transport via ABC system | ATP [cytosol] + Fe2+ [extracellular space] + Water [cytosol] => ADP [cytosol] + Fe2+ [cytosol] + proton [cytosol] + hydrogenphosphate [cytosol] | several | - | ICK_RS03415 or ICK_RS23770 or ICK_RS23765 or WP_016079953.1 | -
FE3abc: iron (III) transport via ABC system | ATP [cytosol] + Fe3+ [extracellular space] + Water [cytosol] => ADP [cytosol] + Fe3+ [cytosol] + proton [cytosol] + hydrogenphosphate [cytosol] | several | 3.6.3.30 | - | -
FECRMabc: Ferrichrome transport via ABC module | ATP [cytosol] + Ferrichrome [extracellular space] + Water [cytosol] => ADP [cytosol] + Ferrichrome [cytosol] + proton [cytosol] + hydrogenphosphate [cytosol] | several | - | (ICK_RS25430 or ICK_RS00620 or ICK_RS10525) and unknown genes | -
FEDCabc: iron (III) dicitrate transport via ABC system | ATP [cytosol] + 2 Citrate [extracellular space] + Fe3+ [extracellular space] + Water [cytosol] => ADP [cytosol] + 2 Citrate [cytosol] + Fe3+ [cytosol] + proton [cytosol] + hydrogenphosphate [cytosol] | several | - | ICK_RS16390 or ICK_RS10530 | -
FOLABCCte: Folate Transport by ABCa11 | ATP [cytosol] + Folate [cytosol] + Water [cytosol] => ADP [cytosol] + Folate [extracellular space] + proton [cytosol] + hydrogenphosphate [cytosol] | several | - | 1053174.3.5396_26.peg or 1053174.3.5397_27.peg or 1053174.3.5398_27.peg | -
FORt2r: formate transport in via proton symport | Formate [extracellular space] + proton [extracellular space] <=> Formate [cytosol] + proton [cytosol] | several | - | ICK_RS09130 or ICK_RS09945 | -
FRUpts: D-fructose transport via PEP:Pyr PTS | D-Fructose [extracellular space] + Phosphoenolpyruvate [cytosol] => D-Fructose 1-phosphate [cytosol] + Pyruvate [cytosol] | several | - | ICK_RS09185 and ICK_RS07420 and ICK_RS09185 and ICK_RS09185 and unknown gene | -
FRUt1r: Transport of D-Fructose via Uniport | D-Fructose [extracellular space] <=> D-Fructose [cytosol] | several | - | - | -
GALTpts: Galactitol transport via PEP:Pyr PTS | galactitol [extracellular space] + Phosphoenolpyruvate [cytosol] => Galactitol 1-phosphate [cytosol] + Pyruvate [cytosol] | several | - | unknown genes and ICK_RS07420 | -
GAMpts: D-glucosamine transport via PEP:Pyr PTS | D-Glucosamine [extracellular space] + Phosphoenolpyruvate [cytosol] => D-Glucosamine 6-phosphate [cytosol] + Pyruvate [cytosol] | several | - | ICK_RS07420 and unknown gene | -
GBBTNabc: gbbtn[c] ABC transport | ATP [cytosol] + gamma-butyrobetaine [extracellular space] + Water [cytosol] => ADP [cytosol] + gamma-butyrobetaine [cytosol] + proton [cytosol] + hydrogenphosphate [cytosol] | several | - | (ICK_RS16270 or ICK_RS13640) and (ICK_RS13630 or ICK_RS16270) and (ICK_RS16275 or ICK_RS13635) | -
GCALDt: Glycoaldehydye reversible transport | glycolaldehyde [extracellular space] <=> glycolaldehyde [cytosol] | several | - | - | -
GLCNt2r: D-gluconate transport via proton symport, reversible | D-gluconate [extracellular space] + proton [extracellular space] <=> D-gluconate [cytosol] + proton [cytosol] | several | - | ICK_RS16315 | -
GLCabc: D-glucose transport via ABC system | ATP [cytosol] + D-glucose [extracellular space] + Water [cytosol] => ADP [cytosol] + D-glucose [cytosol] + proton [cytosol] + hydrogenphosphate [cytosol] | several | 3.6.3.17 | - | -
GLCpts: D-glucose transport via PEP:Pyr PTS | D-glucose [extracellular space] + Phosphoenolpyruvate [cytosol] => D-Glucose 6-phosphate [cytosol] + Pyruvate [cytosol] | several | - | (unknown gene and ICK_RS00930 and unknown genes and ICK_RS07420 and ICK_RS00930 and unknown gene) or (ICK_RS25265 and ICK_RS25265) | -
GLCt2: D-glucose transport in via proton symport | D-glucose [extracellular space] + proton [extracellular space] => D-glucose [cytosol] + proton [cytosol] | several | - | ICK_RS27490 | -
GLUt2r: L-glutamate transport via proton symport, reversible | L-glutamate [extracellular space] + proton [extracellular space] <=> L-glutamate [cytosol] + proton [cytosol] | several | - | ICK_RS20505 or (ICK_RS20295 or ICK_RS18740) | -
GLYASNabc: Glycyl-L-asparagine transport via ABC system | ATP [cytosol] + Glycyl-L-asparagine [extracellular space] + Water [cytosol] => ADP [cytosol] + Glycyl-L-asparagine [cytosol] + proton [cytosol] + hydrogenphosphate [cytosol] | several | - | (ICK_RS21495 or ICK_RS26100 or ICK_RS24055 or ICK_RS26285 or ICK_RS22760) or (ICK_RS26295 or ICK_RS16330 or ICK_RS22770 or ICK_RS24065 or ICK_RS15825 or ICK_RS21505 or ICK_RS23230) or (ICK_RS22765 or ICK_RS26105 or ICK_RS26290 or ICK_RS21500 or ICK_RS24050) or (ICK_RS13320 or ICK_RS26280 or ICK_RS26255 or ICK_RS22780 or ICK_RS17610 or ICK_RS13160 or ICK_RS26250 or ICK_RS09845 or ICK_RS18435 or ICK_RS09840 or ICK_RS21515 or ICK_RS23045 or ICK_RS29005 or ICK_RS24070 or ICK_RS34250 or ICK_RS09850) | -
GLYASPabc: Glycyl-L-aspartate transport via ABC system | ATP [cytosol] + Glycyl-L-aspartate [extracellular space] + Water [cytosol] => ADP [cytosol] + Glycyl-L-aspartate [cytosol] + proton [cytosol] + hydrogenphosphate [cytosol] | several | - | (ICK_RS24055 or ICK_RS21495 or ICK_RS26100 or ICK_RS22760 or ICK_RS26285) or (ICK_RS23230 or ICK_RS21505 or ICK_RS24065 or ICK_RS22770 or ICK_RS15825 or ICK_RS26295 or ICK_RS16330) or (ICK_RS26290 or ICK_RS21500 or ICK_RS24050 or ICK_RS22765 or ICK_RS26105) or (ICK_RS13160 or ICK_RS17610 or ICK_RS26250 or ICK_RS18435 or ICK_RS09845 or ICK_RS13320 or ICK_RS26280 or ICK_RS22780 or ICK_RS26255 or ICK_RS09840 or ICK_RS21515 or ICK_RS23045 or ICK_RS29005 or ICK_RS09850 or ICK_RS24070 or ICK_RS34250) | -
GLYBabc: Glycine betaine transport via ABC system | ATP [cytosol] + glycine betaine [extracellular space] + Water [cytosol] => ADP [cytosol] + glycine betaine [cytosol] + proton [cytosol] + hydrogenphosphate [cytosol] | several | - | ((ICK_RS16270 or ICK_RS13640) and (ICK_RS16270 or ICK_RS13630) and (ICK_RS16275 or ICK_RS13635)) or (ICK_RS16275 or ICK_RS13635) | -
GLYBt2r: Glycine betaine transport via proton symport, reversible | glycine betaine [extracellular space] + proton [extracellular space] <=> glycine betaine [cytosol] + proton [cytosol] | several | - | ICK_RS01360 or ICK_RS24580 | -
GLYC3Pabc: sn-Glycerol 3-phosphate transport via ABC system | ATP [cytosol] + Glycerol 3-phosphate [extracellular space] + Water [cytosol] => ADP [cytosol] + Glycerol 3-phosphate [cytosol] + proton [cytosol] + hydrogenphosphate [cytosol] | several | 3.6.3.20 | ICK_RS24515 or ICK_RS24500 or ICK_RS24505 or ICK_RS24510 | -
GLYC3Pti: glycerol-3-phosphate transport in via proton symport irreversible | Glycerol 3-phosphate [extracellular space] + proton [extracellular space] => Glycerol 3-phosphate [cytosol] + proton [cytosol] | several | - | ICK_RS24045 or WP_000466382.1 | -
GLYCYSabc: Gly-Cys ABC transporter | ATP [cytosol] + Gly-Cys [extracellular space] + Water [cytosol] => ADP [cytosol] + Gly-Cys [cytosol] + proton [cytosol] + hydrogenphosphate [cytosol] | several | - | (ICK_RS26285 or ICK_RS22760 or ICK_RS26100 or ICK_RS21495 or ICK_RS24055) or (ICK_RS21505 or ICK_RS23230 or ICK_RS26295 or ICK_RS16330 or ICK_RS24065 or ICK_RS22770 or ICK_RS15825) or (ICK_RS26290 or ICK_RS24050 or ICK_RS21500 or ICK_RS22765 or ICK_RS26105) or (ICK_RS17610 or ICK_RS13160 or ICK_RS26250 or ICK_RS09845 or ICK_RS18435 or ICK_RS13320 or ICK_RS26280 or ICK_RS22780 or ICK_RS26255 or ICK_RS09840 or ICK_RS21515 or ICK_RS23045 or ICK_RS29005 or ICK_RS09850 or ICK_RS24070 or ICK_RS34250) | -
GLYCt: Glycerol Transport via Channel | Glycerol [cytosol] <=> Glycerol [extracellular space] | several | - | ICK_RS22305 or ICK_RS30415 | -
GLYGLNabc: Glycyl-L-glutamine transport via ABC system | ATP [cytosol] + Glycyl-L-glutamine [extracellular space] + Water [cytosol] => ADP [cytosol] + Glycyl-L-glutamine [cytosol] + proton [cytosol] + hydrogenphosphate [cytosol] | several | - | (ICK_RS21495 or ICK_RS26100 or ICK_RS24055 or ICK_RS26285 or ICK_RS22760) or (ICK_RS21505 or ICK_RS23230 or ICK_RS16330 or ICK_RS26295 or ICK_RS22770 or ICK_RS24065 or ICK_RS15825) or (ICK_RS24050 or ICK_RS21500 or ICK_RS26290 or ICK_RS26105 or ICK_RS22765) or (ICK_RS24070 or ICK_RS34250 or ICK_RS09850 or ICK_RS23045 or ICK_RS29005 or ICK_RS09840 or ICK_RS21515 or ICK_RS13320 or ICK_RS26280 or ICK_RS22780 or ICK_RS26255 or ICK_RS17610 or ICK_RS13160 or ICK_RS18435 or ICK_RS09845 or ICK_RS26250) | -
GLYGLUabc: Glycyl-L-glutamate transport via ABC system | ATP [cytosol] + Glycyl-L-glutamate [extracellular space] + Water [cytosol] => ADP [cytosol] + Glycyl-L-glutamate [cytosol] + proton [cytosol] + hydrogenphosphate [cytosol] | several | - | (ICK_RS26285 or ICK_RS22760 or ICK_RS21495 or ICK_RS26100 or ICK_RS24055) or (ICK_RS21505 or ICK_RS23230 or ICK_RS16330 or ICK_RS26295 or ICK_RS24065 or ICK_RS22770 or ICK_RS15825) or (ICK_RS26105 or ICK_RS22765 or ICK_RS24050 or ICK_RS21500 or ICK_RS26290) or (ICK_RS21515 or ICK_RS09840 or ICK_RS26255 or ICK_RS22780 or ICK_RS26280 or ICK_RS13320 or ICK_RS09845 or ICK_RS26250 or ICK_RS18435 or ICK_RS13160 or ICK_RS17610 or ICK_RS34250 or ICK_RS24070 or ICK_RS09850 or ICK_RS29005 or ICK_RS23045) | -